One subsystem of AGORA2 Helicobacter bilis ATCC 43879, a genome-scale metabolic model of Helicobacter bilis ATCC 43879, version 2.01: 14 reactions and 19 genes.
Reactions are grouped by the subsystem they have in other AGORA2 strains.

- Citrate <-> cis-Aconitate + Water in the cytoplasm. aconitase (half-reaction A, Citrate hydro-lyase) (EC 4.2.1.3), encoded by 613026.4.peg.1105. MetaNetX MNXR443.
- cis-Aconitate + Water <-> Isocitrate in the cytoplasm. aconitase (half-reaction B, Isocitrate hydro-lyase) (EC 4.2.1.3), encoded by 613026.4.peg.1105. MetaNetX MNXR30609.
- Isocitrate + Nicotinamide adenine dinucleotide phosphate -> 2-Oxoglutarate + Carbon dioxide + Nicotinamide adenine dinucleotide phosphate - reduced in the cytoplasm. Isocitrate Dehydrogenase (NADP) (EC 1.1.1.42), encoded by 613026.4.1637_10.peg or 613026.4.1637_10.peg.
- Carbon dioxide + Reduced ferredoxin + Succinyl-CoA <-> 2-Oxoglutarate + Coenzyme A + Oxidized ferredoxin + proton in the cytoplasm. 2-oxoglutarate synthase (rev) (EC 1.2.7.3), encoded by 613026.4.1242_17.peg or 613026.4.1243_15.peg or 613026.4.1244_14.peg or 613026.4.1245_16.peg. MetaNetX MNXR84838.
- Citrate + Coenzyme A + proton <-> Acetyl-CoA + Water + Oxaloacetate in the cytoplasm. Oxaloacetate synthase, reversible (EC 2.3.3.1, 2.3.3.3, 4.1.3.7), encoded by 613026.4.137.peg. MetaNetX MNXR1298.
- Flavin adenine dinucleotide oxidized + L-malate <-> Flavin adenine dinucleotide reduced + Oxaloacetate in the cytoplasm. (S)-Malate:FAD oxidoreductase (EC 1.1.5.4), encoded by 613026.4.peg.624. MetaNetX MNXR82305.
- Fumarate + Menaquinol 8 -> Menaquinone 8 + Succinate in the cytoplasm. fumarate reductase (EC 1.3.99.1), encoded by 613026.4.857_22.peg or 613026.4.858_25.peg. MetaNetX MNXR26704.
- L-malate + Menaquinone 8 -> Menaquinol 8 + Oxaloacetate in the cytoplasm. Malate dehydrogenase (menaquinone 8 as acceptor) (EC 1.1.5.4), encoded by 613026.4.624_40.peg. MetaNetX MNXR26688.
- Menaquinone 8 + Succinate -> Fumarate + Menaquinol 8 in the cytoplasm. succinate dehydrogenase (irreversible) (menaquinone8), encoded by 613026.4.peg.856 and 613026.4.peg.857 and 613026.4.peg.858.
- 2-Demethylmenaquinol 8 + Fumarate -> 2-Demethylmenaquinone 8 + Succinate in the cytoplasm. fumarate reductase (EC 1.3.99.1), encoded by 613026.4.857_22.peg or 613026.4.858_25.peg. MetaNetX MNXR69006.
- ATP + Coenzyme A + Succinate <-> ADP + hydrogenphosphate + Succinyl-CoA in the cytoplasm. succinyl-CoA synthetase (ADP-forming) (EC 6.2.1.5), encoded by 613026.4.1246_20.peg or 613026.4.1247_21.peg. MetaNetX MNXR4958.
- Fumarate + Ubiquinol-8 -> Ubiquinone-8 + Succinate in the cytoplasm. fumarate reductase (EC 1.3.99.1), no gene assigned.
- Fumarate + Water <-> L-malate in the cytoplasm. Fumarase (EC 4.2.1.2), encoded by 613026.4.1283.peg or 613026.4.1286.peg or 613026.4.642_36.peg. Rhea 12463; KEGG R01082; MetaNetX MNXR99705.
- L-malate + Ubiquinone-8 -> Oxaloacetate + Ubiquinol-8 in the cytoplasm. Malate dehydrogenase (ubiquinone 8 as acceptor) (EC 1.1.5.4), encoded by 613026.4.624_40.peg. MetaNetX MNXR69427.

Genes: 613026.4.peg.1105, 613026.4.857_22.peg, 613026.4.858_25.peg, 613026.4.1283.peg, 613026.4.1286.peg, 613026.4.642_36.peg, 613026.4.1637_10.peg, 613026.4.peg.624, 613026.4.624_40.peg, 613026.4.137.peg, 613026.4.1242_17.peg, 613026.4.1243_15.peg, 613026.4.1244_14.peg, 613026.4.1245_16.peg, 613026.4.peg.856, 613026.4.peg.857, 613026.4.peg.858, 613026.4.1246_20.peg, 613026.4.1247_21.peg

Subsystem: Citric acid cycle